A KEGG organism pathway
Organism: Staphylococcus aureus MS4 (Prokaryotes > Bacteria > Bacilli > Staphylococcus)
Projected from a reference pathway through KEGG orthologs, so not all of it need apply to this organism.

Reactions
(S)-3-Hydroxyhexadecanoyl-CoA <=> 3-Oxopalmitoyl-CoA. (S)-3-Hydroxyhexadecanoyl-CoA + NAD+ <=> 3-Oxopalmitoyl-CoA + NADH + H+ (R04737, EC 1.1.1.35). Catalysed by 3-hydroxyacyl-CoA dehydrogenase: NI36_01045.
3-Oxopalmitoyl-CoA <=> Tetradecanoyl-CoA + Acetyl-CoA. Tetradecanoyl-CoA + Acetyl-CoA <=> CoA + 3-Oxopalmitoyl-CoA (R03991, EC 2.3.1.16). Catalysed by acetyl-CoA acyltransferase: NI36_01040.
(S)-3-Hydroxytetradecanoyl-CoA <=> 3-Oxotetradecanoyl-CoA. (S)-3-Hydroxytetradecanoyl-CoA + NAD+ <=> 3-Oxotetradecanoyl-CoA + NADH (R04739, EC 1.1.1.35). Catalysed by 3-hydroxyacyl-CoA dehydrogenase: NI36_01045.
3-Oxotetradecanoyl-CoA <=> Lauroyl-CoA + Acetyl-CoA. Lauroyl-CoA + Acetyl-CoA <=> CoA + 3-Oxotetradecanoyl-CoA (R03858, EC 2.3.1.16). Catalysed by acetyl-CoA acyltransferase: NI36_01040.
(S)-3-Hydroxydodecanoyl-CoA <=> 3-Oxododecanoyl-CoA. (S)-3-Hydroxydodecanoyl-CoA + NAD+ <=> 3-Oxododecanoyl-CoA + NADH + H+ (R04741, EC 1.1.1.35). Catalysed by 3-hydroxyacyl-CoA dehydrogenase: NI36_01045.
3-Oxododecanoyl-CoA <=> Decanoyl-CoA + Acetyl-CoA. Decanoyl-CoA + Acetyl-CoA <=> CoA + 3-Oxododecanoyl-CoA (R04742, EC 2.3.1.16). Catalysed by acetyl-CoA acyltransferase: NI36_01040.
(S)-Hydroxydecanoyl-CoA <=> 3-Oxodecanoyl-CoA. (S)-Hydroxydecanoyl-CoA + NAD+ <=> 3-Oxodecanoyl-CoA + NADH + H+ (R04743, EC 1.1.1.35). Catalysed by 3-hydroxyacyl-CoA dehydrogenase: NI36_01045.
3-Oxodecanoyl-CoA <=> Octanoyl-CoA + Acetyl-CoA. Octanoyl-CoA + Acetyl-CoA <=> CoA + 3-Oxodecanoyl-CoA (R03778, EC 2.3.1.16). Catalysed by acetyl-CoA acyltransferase: NI36_01040.
(S)-3-Hydroxyoctanoyl-CoA <=> 3-Oxooctanoyl-CoA. (S)-3-Hydroxyoctanoyl-CoA + NAD+ <=> 3-Oxooctanoyl-CoA + NADH + H+ (R04745, EC 1.1.1.35). Catalysed by 3-hydroxyacyl-CoA dehydrogenase: NI36_01045.
3-Oxooctanoyl-CoA <=> Hexanoyl-CoA + Acetyl-CoA. Hexanoyl-CoA + Acetyl-CoA <=> CoA + 3-Oxooctanoyl-CoA (R04747, EC 2.3.1.16). Catalysed by acetyl-CoA acyltransferase: NI36_01040.
(S)-Hydroxyhexanoyl-CoA <=> 3-Oxohexanoyl-CoA. (S)-Hydroxyhexanoyl-CoA + NAD+ <=> 3-Oxohexanoyl-CoA + NADH + H+ (R04748, EC 1.1.1.35). Catalysed by 3-hydroxyacyl-CoA dehydrogenase: NI36_01045.
3-Oxohexanoyl-CoA <=> Butanoyl-CoA + Acetyl-CoA. Acetyl-CoA + Butanoyl-CoA <=> CoA + 3-Oxohexanoyl-CoA (R01177, EC 2.3.1.16, 2.3.1.9). Catalysed by acetyl-CoA C-acetyltransferase: NI36_01680, NI36_02865; acetyl-CoA acyltransferase: NI36_01040.
(S)-3-Hydroxybutanoyl-CoA <=> Acetoacetyl-CoA. (S)-3-Hydroxybutanoyl-CoA + NAD+ <=> Acetoacetyl-CoA + NADH + H+ (R01975, EC 1.1.1.35). Catalysed by 3-hydroxyacyl-CoA dehydrogenase: NI36_01045.
Acetoacetyl-CoA <=> Acetyl-CoA. 2 Acetyl-CoA <=> CoA + Acetoacetyl-CoA (R00238, EC 2.3.1.16, 2.3.1.9). Catalysed by acetyl-CoA C-acetyltransferase: NI36_01680, NI36_02865; acetyl-CoA acyltransferase: NI36_01040.
Hexadecanoic acid <=> Palmitoyl-CoA. ATP + Hexadecanoic acid + CoA <=> AMP + Palmitoyl-CoA + Diphosphate (R01280, EC 6.2.1.3). Catalysed by long-chain-fatty-acid---CoA ligase: NI36_01055, NI36_02860.
Glutaryl-CoA => Crotonoyl-CoA. Glutaryl-CoA + FAD <=> FADH2 + Crotonoyl-CoA + CO2 (R02487, EC 1.3.8.6). Catalysed by glutaryl-CoA dehydrogenase: NI36_01050.
Primary alcohol <=> Aldehyde. Primary alcohol + NAD+ <=> Aldehyde + NADH + H+ (R00623, EC 1.1.1.1). Catalysed by acetaldehyde dehydrogenase / alcohol dehydrogenase: NI36_00675; alcohol dehydrogenase, propanol-preferring: adhP (NI36_03035).
Aldehyde <=> Fatty acid. Aldehyde + NAD+ + H2O <=> Fatty acid + NADH + H+ (R00631, EC 1.2.1.3). Catalysed by aldehyde dehydrogenase (NAD+): NI36_00770, NI36_10415.

The pathway described above: Fatty acid degradation - Staphylococcus aureus MS4
KEGG pathway sams00071
Class: Metabolism > Lipid metabolism

Modules complete in this genome
beta-Oxidation, acyl-CoA synthesis (M00086)
